Pyrimidine metabolism (De novo) in Acinetobacter baumannii strain 470.3353
Subsystem of iCN718 strain model 470.3353, a genome-scale metabolic model of Acinetobacter baumannii strain 470.3353. It holds 8 reactions and 7 genes.

1. Aspartate carbamoyltransferase (ASPCT), EC 2.1.3.2
   L-Aspartate + Carbamoyl phosphate <-> N-Carbamoyl-L-aspartate + H+ + Phosphate  (cytosol)
   Genes: ABAYE2578

2. DHR_1
   N-Carbamoyl-L-aspartate <-> (S)-Dihydroorotate + H2O + H+  (cytosol)
   Genes: ABAYE0128

3. Dihydoorotic acid dehydrogenase (quinone8) (DHORD2)
   (S)-Dihydroorotate + Ubiquinone-8 -> Orotate C5H3N2O4 + Ubiquinol-8  (cytosol)
   Genes: ABAYE1278

4. Orotate phosphoribosyltransferase (ORPT), EC 2.4.2.10
   Orotidine 5'-phosphate + Diphosphate <-> Orotate C5H3N2O4 + 5-Phospho-alpha-D-ribose 1-diphosphate  (cytosol)
   Genes: ABAYE0144

5. Dihydroorotic acid (menaquinone-8) (DHORD5)
   (S)-Dihydroorotate + Menaquinone 8 -> Menaquinol 8 + Orotate C5H3N2O4  (cytosol)
   Genes: ABAYE1278

6. Orotidine-5'-phosphate decarboxylase (OMPDC), EC 4.1.1.23
   H+ + Orotidine 5'-phosphate -> CO2 + UMP C9H11N2O9P  (cytosol)
   Genes: ABAYE2058

7. Nucleoside-diphosphate kinase (ATP:UDP) (NDPK2), EC 2.7.4.6
   ATP C10H12N5O13P3 + UDP C9H11N2O12P2 <-> ADP C10H12N5O10P2 + UTP C9H11N2O15P3  (cytosol)
   Genes: ABAYE3267

8. CTP synthase  NH3 (CTPS1), EC 6.3.4.2
   ATP C10H12N5O13P3 + Ammonium + UTP C9H11N2O15P3 -> ADP C10H12N5O10P2 + CTP C9H12N3O14P3 + 2 H+ + Phosphate  (cytosol)
   Genes: pyrG [ABAYE1667]

Genes: ABAYE2578, ABAYE1278, ABAYE0144, ABAYE2058, ABAYE3267, pyrG, ABAYE0128